One carbon pool by folate in Francisella tularensis subsp. tularensis SCHU S4
Subsystem of KBase model GCF_000008985.1, a genome-scale metabolic model of Francisella tularensis subsp. tularensis SCHU S4. It holds 6 reactions and 3 genes.
The model file names no subsystems; reactions are grouped by the subsystem or pathway that their identifiers have in BiGG, VMH, KEGG or MetaCyc, so a group may be only a fragment of its pathway.

1. 5,10-methylenetetrahydrofolate:NADP+ oxidoreductase (rxn00907_c0), EC 1.5.1.5
   NADP + 5-10-Methylenetetrahydrofolate <-> NADPH + 5-10-Methenyltetrahydrofolate  (cytosol)
   Genes: FTT_0892
   KEGG R01220

2. 5,10-Methenyltetrahydrofolate 5-hydrolase(decyclizing) (rxn01211_c0), EC 3.5.4.9
   H2O + 5-10-Methenyltetrahydrofolate <-> H+ + 10-Formyltetrahydrofolate  (cytosol)
   Genes: FTT_0892
   KEGG R01655

3. 5-Formyltetrahydrofolate cyclo-ligase (ADP-forming) (rxn01653_c0), EC 6.3.3.2
   ATP + 5-Formyltetrahydrofolate -> ADP + Phosphate + 5-10-Methenyltetrahydrofolate  (cytosol)
   Genes: FTT_1220
   KEGG R02301

4. 5,6,7,8-Tetrahydrofolate:NADP+ oxidoreductase (rxn00686_c0), EC 1.5.1.3
   NADP + Tetrahydrofolate <-> NADPH + H+ + Dihydrofolate  (cytosol)
   Genes: FTT_0312c
   KEGG R00939

5. Dihydrofolate:NADP+ oxidoreductase (rxn01602_c0), EC 1.5.1.3
   NADP + Dihydrofolate <-> NADPH + H+ + Folate  (cytosol)
   Genes: FTT_0312c
   KEGG R02236

6. 5-methyltetrahydrofolate:NADP+ oxidoreductase (rxn00910_c0), EC 1.5.1.20
   NADPH + H+ + 5-10-Methylenetetrahydrofolate -> NADP + 5-Methyltetrahydrofolate  (cytosol)
   KEGG R01224

Genes: FTT_0892, FTT_1220, FTT_0312c